One subsystem of Path2Models BMID000000141093, a genome-scale metabolic model of Amycolatopsis mediterranei (strain U-32): 1 reaction and 3 genes.
The model assigns no subsystems; reactions are grouped by the KEGG pathway of their KEGG reaction, so a group may be only a fragment of its pathway. Arrows are two-way because the pipeline did not curate directions.

1. Acetyl-CoA:carbon-dioxide ligase (ADP-forming), EC 6.4.1.2
   H(+) + malonyl-CoA(5-) + ADP + phosphate ⇌ acetyl-CoA(4-) + ATP + bicarbonate  (intracellular)
   Genes: AMED_0745 or AMED_0934 or AMED_7921

Genes: AMED_0745, AMED_0934, AMED_7921

Subsystem: Aflatoxin biosynthesis